Cysteine Metabolism in an organism or community that the file does not name
Subsystem of ModelinRefCondition_4abz_c (bgoli/cbmpy-dev), a genome-scale metabolic model of an organism or community that the file does not name. It holds 6 reactions.
The model file names no subsystems; reactions are grouped by the subsystem or pathway that their identifiers have in BiGG, VMH, KEGG or MetaCyc, so a group may be only a fragment of its pathway.

1. adenylyl-sulfate kinase (ADSK), EC 2.7.1.25
   ATP + Adenosine 5'-phosphosulfate → ADP + H+ + 3'-Phosphoadenylyl sulfate  (cytosol)

2. phosphoadenylyl-sulfate reductase (thioredoxin) (PAPSR), EC 1.8.4.8
   3'-Phosphoadenylyl sulfate + Reduced thioredoxin → 2 H+ + Adenosine 3',5'-bisphosphate + Sulfite + Oxidized thioredoxin  (cytosol)

3. 3',5'-bisphosphate nucleotidase (BPNT), EC 3.1.3.7, 3.1.3.97
   H2O + Adenosine 3',5'-bisphosphate → Phosphate + AMP  (cytosol)

4. Alanyl aminopeptidase (cys-gly) (AMPTASECG), EC 3.4.11.1, 3.4.11.2, 3.4.11.23
   Cys-Gly + H2O → Glycine + L-Cysteine  (cytosol)

5. cysteine transaminase (CYSTA), EC 2.6.1.1, 2.6.1.3
   2-Oxoglutarate + L-Cysteine ⇌ L-Glutamate + Mercaptopyruvate  (cytosol)

6. cysteine synthase (CYSS), EC 2.5.1.47, 2.5.1.65
   O-Acetyl-L-serine + Hydrogen sulfide → H+ + Acetate + L-Cysteine  (cytosol)